Microbial metabolism in diverse environments - Thermococcus radiotolerans
KEGG pathway trl01120
Organism: Thermococcus radiotolerans (Prokaryotes > Archaea > Methanobacteriota > Thermococcus)
The steps and any description are KEGG's general ones. This genome's genes are matched to them by orthology.
Class: Pathway map

Pentose phosphate pathway, archaea, fructose-6P => ribose-5P (module M00580, complete in this genome)
Step 1: D-Fructose 6-phosphate <=> D-arabino-Hex-3-ulose 6-phosphate. D-arabino-Hex-3-ulose 6-phosphate <=> D-Fructose 6-phosphate (R05339, EC 5.3.1.27). Catalysed by 3-hexulose-6-phosphate synthase / 6-phospho-3-hexuloisomerase: A3L10_04210.
Step 2: D-arabino-Hex-3-ulose 6-phosphate <=> D-Ribulose 5-phosphate. D-Ribulose 5-phosphate + Formaldehyde <=> D-arabino-Hex-3-ulose 6-phosphate (R05338, EC 4.1.2.43). Catalysed by 3-hexulose-6-phosphate synthase / 6-phospho-3-hexuloisomerase: A3L10_04210.
Step 3: D-Ribulose 5-phosphate <=> D-Ribose 5-phosphate. D-Ribose 5-phosphate <=> D-Ribulose 5-phosphate (R01056, EC 5.3.1.6). Catalysed by ribose 5-phosphate isomerase A: A3L10_05015.

Assimilatory sulfate reduction, sulfate => H2S (module M00176, partly present)
Step 1: Sulfate <=> Adenylyl sulfate. ATP + Sulfate <=> Diphosphate + Adenylyl sulfate (R00529, EC 2.7.7.4). Catalysed by sulfate adenylyltransferase: A3L10_09675.
Step 2: Adenylyl sulfate <=> 3'-Phosphoadenylyl sulfate. ATP + Adenylyl sulfate <=> ADP + 3'-Phosphoadenylyl sulfate (R00509, EC 2.7.1.25). Catalysed by adenylylsulfate kinase: A3L10_09660.
Step 3: 3'-Phosphoadenylyl sulfate <=> Sulfite. Thioredoxin + 3'-Phosphoadenylyl sulfate <=> Thioredoxin disulfide + Sulfite + Adenosine 3',5'-bisphosphate (R02021, EC 1.8.4.8). Catalysed by phosphoadenosine phosphosulfate reductase: A3L10_01110.
Step 4: Sulfite <=> Hydrogen sulfide. Reaction R00858 or R00859. No gene is listed for this step.

Further reactions
* (S)-Methylmalonyl-CoA <=> (R)-Methylmalonyl-CoA. (R)-Methylmalonyl-CoA <=> (S)-Methylmalonyl-CoA (R02765, EC 5.1.99.1). Catalysed by methylmalonyl-CoA/ethylmalonyl-CoA epimerase: A3L10_00495.
* (R)-Methylmalonyl-CoA <=> Succinyl-CoA (R00833, EC 5.4.99.2). Catalysed by methylmalonyl-CoA mutase, N-terminal domain: A3L10_00280; methylmalonyl-CoA mutase, C-terminal domain: A3L10_00485.
* Fumarate <=> (S)-Malate. (S)-Malate <=> Fumarate + H2O (R01082, EC 4.2.1.2). Catalysed by fumarate hydratase subunit alpha: A3L10_07495; fumarate hydratase subunit beta: A3L10_07490.
* Acetoacetyl-CoA <=> Acetyl-CoA. 2 Acetyl-CoA <=> CoA + Acetoacetyl-CoA (R00238, EC 2.3.1.9). Catalysed by acetyl-CoA C-acetyltransferase: A3L10_06660.
* 2-Hydroxymuconate <=> gamma-Oxalocrotonate (R03966, EC 5.3.2.6). Catalysed by 4-oxalocrotonate tautomerase: A3L10_04815.
* 2-Hydroxy-5-methyl-cis,cis-muconate <=> 2-Oxo-5-methyl-cis-muconate (R05389, EC 5.3.2.6). Catalysed by 4-oxalocrotonate tautomerase: A3L10_04815.
* Acetyl-CoA <=> Pyruvate. 2 Reduced ferredoxin + Acetyl-CoA + CO2 + 2 H+ <=> 2 Oxidized ferredoxin + Pyruvate + CoA (R01196, EC 1.2.7.1, 1.2.7.11). Catalysed by pyruvate ferredoxin oxidoreductase alpha subunit: porA (A3L10_07595); pyruvate ferredoxin oxidoreductase beta subunit: A3L10_07600; pyruvate ferredoxin oxidoreductase delta subunit: porD (A3L10_07590); 2-oxoglutarate/2-oxoacid ferredoxin oxidoreductase subunit alpha: A3L10_02905, A3L10_02920; 2-oxoglutarate/2-oxoacid ferredoxin oxidoreductase subunit beta: A3L10_02910, A3L10_02925; 2-oxoisovalerate/pyruvate ferredoxin oxidoreductase gamma subunit: A3L10_07570.
* Pyruvate <=> Phosphoenolpyruvate. ATP + Pyruvate + H2O <=> AMP + Phosphoenolpyruvate + Orthophosphate (R00199, EC 2.7.9.2). Catalysed by pyruvate, water dikinase: A3L10_04990.
* Phosphoenolpyruvate <=> Oxaloacetate. Orthophosphate + Oxaloacetate <=> H2O + Phosphoenolpyruvate + CO2 (R00345, EC 4.1.1.31). Catalysed by phosphoenolpyruvate carboxylase: A3L10_00985.
* Pyruvate <=> Oxaloacetate. ATP + Pyruvate + HCO3- <=> ADP + Orthophosphate + Oxaloacetate (R00344, EC 6.4.1.1). Catalysed by pyruvate carboxylase subunit B: A3L10_01435.
* Succinyl-CoA <=> 2-Oxoglutarate. 2 Reduced ferredoxin + Succinyl-CoA + CO2 + 2 H+ <=> 2 Oxidized ferredoxin + 2-Oxoglutarate + CoA (R01197, EC 1.2.7.11, 1.2.7.3). Catalysed by 2-oxoglutarate/2-oxoacid ferredoxin oxidoreductase subunit alpha: A3L10_02905, A3L10_02920; 2-oxoglutarate/2-oxoacid ferredoxin oxidoreductase subunit beta: A3L10_02910, A3L10_02925; 2-oxoglutarate ferredoxin oxidoreductase subunit delta: A3L10_02900; 2-oxoglutarate ferredoxin oxidoreductase subunit gamma: A3L10_02915, A3L10_02930.
* (2S)-Ethylmalonyl-CoA <=> (2R)-Ethylmalonyl-CoA (R09979, EC 5.1.99.1). Catalysed by methylmalonyl-CoA/ethylmalonyl-CoA epimerase: A3L10_00495.
* 2-Oxoglutarate <=> L-Glutamate. L-Glutamate + NADP+ + H2O <=> 2-Oxoglutarate + Ammonia + NADPH + H+ (R00248, EC 1.4.1.13, 1.4.1.3). Catalysed by glutamate dehydrogenase (NAD(P)+): A3L10_05050; glutamate synthase (NADPH) small chain: A3L10_06475, A3L10_06975, A3L10_07615.
* CO2 + D-Ribulose 1,5-bisphosphate <=> 3-Phospho-D-glycerate. D-Ribulose 1,5-bisphosphate + CO2 + H2O <=> 2 3-Phospho-D-glycerate (R00024, EC 4.1.1.39). Catalysed by ribulose-bisphosphate carboxylase large chain: A3L10_06225.
* 3-Phospho-D-glycerate <=> 3-Phospho-D-glyceroyl phosphate. ATP + 3-Phospho-D-glycerate <=> ADP + 3-Phospho-D-glyceroyl phosphate (R01512, EC 2.7.2.3). Catalysed by phosphoglycerate kinase: A3L10_00885.
* 3-Phospho-D-glyceroyl phosphate <=> D-Glyceraldehyde 3-phosphate. D-Glyceraldehyde 3-phosphate + Orthophosphate + NAD+ <=> 3-Phospho-D-glyceroyl phosphate + NADH + H+ (R01061, EC 1.2.1.59). Catalysed by glyceraldehyde-3-phosphate dehydrogenase (NAD(P)+) (phosphorylating): A3L10_02640.
* 3-Phospho-D-glyceroyl phosphate <=> D-Glyceraldehyde 3-phosphate. D-Glyceraldehyde 3-phosphate + Orthophosphate + NADP+ <=> 3-Phospho-D-glyceroyl phosphate + NADPH + H+ (R01063, EC 1.2.1.59). Catalysed by glyceraldehyde-3-phosphate dehydrogenase (NAD(P)+) (phosphorylating): A3L10_02640.
* D-Glyceraldehyde 3-phosphate <=> Glycerone phosphate (R01015, EC 5.3.1.1). Catalysed by triosephosphate isomerase (TIM): A3L10_08500.
* D-Glyceraldehyde 3-phosphate + Glycerone phosphate <=> D-Fructose 1,6-bisphosphate. D-Fructose 1,6-bisphosphate <=> Glycerone phosphate + D-Glyceraldehyde 3-phosphate (R01068, EC 4.1.2.13). Catalysed by fructose 1,6-bisphosphate aldolase/phosphatase: A3L10_07790; fructose-bisphosphate aldolase, class I: A3L10_01440.
* D-Fructose 1,6-bisphosphate <=> D-Fructose 6-phosphate. D-Fructose 1,6-bisphosphate + H2O <=> D-Fructose 6-phosphate + Orthophosphate (R00762, EC 3.1.3.11). Catalysed by fructose 1,6-bisphosphate aldolase/phosphatase: A3L10_07790.
* D-Erythrose 4-phosphate + Glycerone phosphate <=> Sedoheptulose 1,7-bisphosphate. Sedoheptulose 1,7-bisphosphate <=> Glycerone phosphate + D-Erythrose 4-phosphate (R01829, EC 4.1.2.13). Catalysed by fructose-bisphosphate aldolase, class I: A3L10_01440.
* Glycine <=> L-Serine. 5,10-Methylenetetrahydrofolate + Glycine + H2O <=> Tetrahydrofolate + L-Serine (R00945, EC 2.1.2.1). Catalysed by glycine hydroxymethyltransferase: A3L10_01770.
* Hydroxypyruvate <=> D-Glycerate. D-Glycerate + NAD+ <=> Hydroxypyruvate + NADH + H+ (R01388, EC 1.1.1.26). Catalysed by glyoxylate reductase: A3L10_01160, A3L10_02995.
* D-Glycerate <=> 2-Phospho-D-glycerate. D-Glycerate + ATP <=> 2-Phospho-D-glycerate + ADP (R08572, EC 2.7.1.165). Catalysed by glycerate 2-kinase: A3L10_06140.
* 2-Phospho-D-glycerate <=> Phosphoenolpyruvate. 2-Phospho-D-glycerate <=> Phosphoenolpyruvate + H2O (R00658, EC 4.2.1.11). Catalysed by enolase 1/2/3: A3L10_05325, eno (A3L10_08360).
* D-Fructose 6-phosphate <=> alpha-D-Glucose 6-phosphate. alpha-D-Glucose 6-phosphate <=> D-Fructose 6-phosphate (R13199, EC 5.3.1.9). Catalysed by glucose-6-phosphate isomerase, archaeal: A3L10_04700.
* alpha-D-Glucose 6-phosphate <=> beta-D-Glucose 6-phosphate (R02739, EC 5.3.1.9). Catalysed by glucose-6-phosphate isomerase, archaeal: A3L10_04700.
* Coenzyme M 7-mercaptoheptanoylthreonine-phosphate heterodisulfide <=> Coenzyme B + Coenzyme M. Coenzyme B + Coenzyme M + 2 Reduced ferredoxin + 2 CO2 + 2 H+ <=> Coenzyme M 7-mercaptoheptanoylthreonine-phosphate heterodisulfide + 2 Oxidized ferredoxin + 2 Formate (R11944, EC 1.8.98.6). Catalysed by formate dehydrogenase (coenzyme F420) alpha subunit: A3L10_09785.
* CO2 <=> CO. CO + H2O + 2 Oxidized ferredoxin <=> CO2 + 2 Reduced ferredoxin + 2 H+ (R07157, EC 1.2.7.4). Catalysed by anaerobic carbon-monoxide dehydrogenase iron sulfur subunit: A3L10_07630; anaerobic carbon-monoxide dehydrogenase catalytic subunit: A3L10_07625.
* Fumarate <=> Succinate. Fumarate + Coenzyme M + Coenzyme B <=> Succinate + Coenzyme M 7-mercaptoheptanoylthreonine-phosphate heterodisulfide (R10660, EC 1.3.4.1). Catalysed by fumarate reductase (CoM/CoB) subunit B: A3L10_02300.
* Maleic acid <=> Fumarate (R01087, EC 5.2.1.1). Catalysed by maleate isomerase: A3L10_00735.
* D-Glyceraldehyde <=> D-Glycerate. D-Glyceraldehyde + H2O + Oxidized ferredoxin <=> D-Glycerate + H+ + Reduced ferredoxin (R08571, EC 1.2.7.5). Catalysed by aldehyde:ferredoxin oxidoreductase: A3L10_02065, A3L10_03610, A3L10_05160, A3L10_06915.
* Acetate <=> Acetyl-CoA. ATP + Acetate + CoA <=> ADP + Acetyl-CoA + Orthophosphate (R00229, EC 6.2.1.13). Catalysed by acetate---CoA ligase (ADP-forming) subunit alpha: A3L10_00355, A3L10_00810, A3L10_06605, A3L10_08620; acetate---CoA ligase (ADP-forming) subunit beta: A3L10_00805, A3L10_04260.
* Glycolate <=> Glyoxylate. Glycolate + NAD+ <=> Glyoxylate + NADH + H+ (R00717, EC 1.1.1.26). Catalysed by glyoxylate reductase: A3L10_01160, A3L10_02995.
* Pyruvate <=> Phosphoenolpyruvate. ATP + Pyruvate <=> ADP + Phosphoenolpyruvate (R00200, EC 2.7.1.40). Catalysed by pyruvate kinase: A3L10_01910.
* Oxaloacetate <=> Phosphoenolpyruvate. GTP + Oxaloacetate <=> GDP + Phosphoenolpyruvate + CO2 (R00431, EC 4.1.1.32). Catalysed by phosphoenolpyruvate carboxykinase (GTP): A3L10_04415.
* Oxaloacetate <=> Phosphoenolpyruvate. ITP + Oxaloacetate <=> IDP + Phosphoenolpyruvate + CO2 (R00726, EC 4.1.1.32). Catalysed by phosphoenolpyruvate carboxykinase (GTP): A3L10_04415.
* L-Glutamate <=> L-Glutamine. 2 L-Glutamate + NADP+ <=> L-Glutamine + 2-Oxoglutarate + NADPH + H+ (R00114, EC 1.4.1.13). Catalysed by glutamate synthase (NADPH) small chain: A3L10_06475, A3L10_06975, A3L10_07615.
* L-Glutamate <=> 2-Oxoglutarate. L-Glutamate + NAD+ + H2O <=> 2-Oxoglutarate + Ammonia + NADH + H+ (R00243, EC 1.4.1.3). Catalysed by glutamate dehydrogenase (NAD(P)+): A3L10_05050.
* 4-Aminobutanoate <=> Succinate semialdehyde. 4-Aminobutanoate + 2-Oxoglutarate <=> Succinate semialdehyde + L-Glutamate (R01648, EC 2.6.1.19). Catalysed by 4-aminobutyrate aminotransferase: A3L10_03435, A3L10_08330, A3L10_09020.
* L-Glutamate <=> L-Glutamyl-tRNA(Glu). tRNA(Glu) + L-Glutamate + ATP <=> L-Glutamyl-tRNA(Glu) + Diphosphate + AMP (R05578, EC 6.1.1.17). Catalysed by glutamyl-tRNA synthetase: gltX (A3L10_04405).
* 3-Phospho-D-glycerate <=> 3-Phosphonooxypyruvate. 3-Phospho-D-glycerate + NAD+ <=> 3-Phosphonooxypyruvate + NADH + H+ (R01513, EC 1.1.1.95). Catalysed by D-3-phosphoglycerate dehydrogenase / 2-oxoglutarate reductase: A3L10_07500.
* D-Glyceraldehyde 3-phosphate <=> 3-Phospho-D-glycerate. D-Glyceraldehyde 3-phosphate + H2O + 2 Oxidized ferredoxin <=> 3-Phospho-D-glycerate + 2 H+ + 2 Reduced ferredoxin (R07159, EC 1.2.7.6). Catalysed by glyceraldehyde-3-phosphate dehydrogenase (ferredoxin): A3L10_07815.
* D-Fructose 6-phosphate <=> D-Fructose 1,6-bisphosphate. ADP + D-Fructose 6-phosphate <=> AMP + D-Fructose 1,6-bisphosphate (R05805, EC 2.7.1.146). Catalysed by ADP-dependent phosphofructokinase/glucokinase: A3L10_00730, A3L10_04695.
* D-Ribose 5-phosphate <=> 5-Phospho-alpha-D-ribose 1-diphosphate. ATP + D-Ribose 5-phosphate <=> AMP + 5-Phospho-alpha-D-ribose 1-diphosphate (R01049, EC 2.7.6.1). Catalysed by ribose-phosphate pyrophosphokinase: A3L10_07145.
* Glutaconyl-1-CoA <=> Crotonoyl-CoA. Glutaconyl-1-CoA <=> Crotonoyl-CoA + CO2 (R03028, EC 1.3.8.6, 7.2.4.5). Catalysed by carboxybiotin decarboxylase: A3L10_05730; glutaconyl-CoA/methylmalonyl-CoA decarboxylase subunit gamma: A3L10_05725; glutaconyl-CoA/methylmalonyl-CoA decarboxylase subunit delta: A3L10_05720.
* L-Serine <=> 5,10-Methylenetetrahydromethanopterin. L-Serine + 5,6,7,8-Tetrahydromethanopterin <=> 5,10-Methylenetetrahydromethanopterin + Glycine + H2O (R09099, EC 2.1.2.1). Catalysed by glycine hydroxymethyltransferase: A3L10_01770.
* 2-Phospho-D-glycerate <=> 3-Phospho-D-glycerate (R01518, EC 5.4.2.12). Catalysed by 2,3-bisphosphoglycerate-independent phosphoglycerate mutase: A3L10_03625.
* alpha-D-Glucose 6-phosphate <=> beta-D-Fructose 6-phosphate (R02740, EC 5.3.1.9). Catalysed by glucose-6-phosphate isomerase, archaeal: A3L10_04700.
* 4-Hydroxybenzoate <=> Phenol. 4-Hydroxybenzoate <=> Phenol + CO2 (R01238, EC 4.1.1.61). Catalysed by flavin prenyltransferase: A3L10_02515.
* Formate <=> CO2. Formate + Coenzyme F420 <=> CO2 + Reduced coenzyme F420 (R10797, EC 1.17.98.3). Catalysed by formate dehydrogenase (coenzyme F420) alpha subunit: A3L10_09785.
* L-Aspartate 4-semialdehyde <=> (2S,4S)-4-Hydroxy-2,3,4,5-tetrahydrodipicolinate. L-Aspartate 4-semialdehyde + Pyruvate <=> (2S,4S)-4-Hydroxy-2,3,4,5-tetrahydrodipicolinate + H2O (R10147, EC 4.3.3.7). Catalysed by 4-hydroxy-tetrahydrodipicolinate synthase: A3L10_03305.
* Ammonia <=> L-Glutamine. ATP + L-Glutamate + Ammonia <=> ADP + Orthophosphate + L-Glutamine (R00253, EC 6.3.1.2). Catalysed by glutamine synthetase: A3L10_09275.
* Polysulfide <=> Polysulfide + Hydrogen sulfide. Hydrogen + Polysulfide(n) <=> Hydrogen sulfide + Polysulfide(n-1) (R10390, EC 1.12.98.4). Catalysed by sulfhydrogenase subunit alpha: A3L10_03155, A3L10_05640; sulfhydrogenase subunit delta: A3L10_03150, A3L10_05635; sulfhydrogenase subunit gamma (sulfur reductase): A3L10_03145, A3L10_05630; sulfhydrogenase subunit beta (sulfur reductase): A3L10_03140, A3L10_05625.
* Hydrogen sulfide <=> Sulfur. Hydrogen sulfide + NAD+ <=> Sulfur + NADH + H+ (R10419, EC 1.8.1.18). Catalysed by CoA-dependent NAD(P)H sulfur oxidoreductase: A3L10_04955.
* Hydrogen sulfide <=> Sulfur. Hydrogen sulfide + NADP+ <=> Sulfur + NADPH + H+ (R10438, EC 1.8.1.18). Catalysed by CoA-dependent NAD(P)H sulfur oxidoreductase: A3L10_04955.
* Carbamoyl phosphate <=> Ammonia + CO2. ATP + Ammonia + HCO3- <=> ADP + Carbamoyl phosphate + H2O (R00150, EC 2.7.2.2). Catalysed by carbamate kinase: A3L10_07830.
* D-Glucose 1-phosphate <=> UDP-glucose. UTP + D-Glucose 1-phosphate <=> Diphosphate + UDP-glucose (R00289, EC 2.7.7.9). Catalysed by UTP--glucose-1-phosphate uridylyltransferase: A3L10_08860.
* UDP-glucose <=> UDP-glucuronate. UDP-glucose + H2O + 2 NAD+ <=> UDP-glucuronate + 2 NADH + 2 H+ (R00286, EC 1.1.1.22). Catalysed by UDPglucose 6-dehydrogenase: A3L10_08865.
* O-Phospho-L-serine <=> L-Serine. O-Phospho-L-serine + H2O <=> L-Serine + Orthophosphate (R00582, EC 3.1.3.3). Catalysed by phosphoserine phosphatase: A3L10_00010.
* D-Fructose 1-phosphate <=> Glycerone phosphate. D-Fructose 1-phosphate <=> Glycerone phosphate + D-Glyceraldehyde (R02568, EC 4.1.2.13). Catalysed by fructose 1,6-bisphosphate aldolase/phosphatase: A3L10_07790; fructose-bisphosphate aldolase, class I: A3L10_01440.
* beta-D-Glucose <=> beta-D-Glucose 6-phosphate. beta-D-Glucose + ADP <=> beta-D-Glucose 6-phosphate + AMP (R09086, EC 2.7.1.147). Catalysed by ADP-dependent phosphofructokinase/glucokinase: A3L10_00730, A3L10_04695.
* alpha-D-Glucose <=> alpha-D-Glucose 6-phosphate. alpha-D-Glucose + ADP <=> alpha-D-Glucose 6-phosphate + AMP (R09085, EC 2.7.1.147). Catalysed by ADP-dependent phosphofructokinase/glucokinase: A3L10_00730, A3L10_04695.
* D-Glucose 1-phosphate <=> alpha-D-Glucose 6-phosphate (R00959, EC 5.4.2.2). Catalysed by phosphomannomutase / phosphoglucomutase: A3L10_04670.
* Benzoyl phosphate <=> Benzoate. Benzoyl phosphate + H2O <=> Benzoate + Orthophosphate (R01421, EC 3.6.1.7). Catalysed by acylphosphatase: A3L10_07690.
* O-Phospho-L-homoserine <=> L-Threonine. O-Phospho-L-homoserine + H2O <=> L-Threonine + Orthophosphate (R01466, EC 4.2.3.1). Catalysed by threonine synthase: A3L10_05025, A3L10_05210, A3L10_07270.
* L-Homoserine <=> L-Aspartate 4-semialdehyde. L-Homoserine + NAD+ <=> L-Aspartate 4-semialdehyde + NADH + H+ (R01773, EC 1.1.1.3). Catalysed by homoserine dehydrogenase: A3L10_05740.
* L-Homoserine <=> L-Aspartate 4-semialdehyde. L-Homoserine + NADP+ <=> L-Aspartate 4-semialdehyde + NADPH + H+ (R01775, EC 1.1.1.3). Catalysed by homoserine dehydrogenase: A3L10_05740.
* N-Succinyl-LL-2,6-diaminoheptanedioate <=> LL-2,6-Diaminoheptanedioate. N-Succinyl-LL-2,6-diaminoheptanedioate + H2O <=> Succinate + LL-2,6-Diaminoheptanedioate (R02734, EC 3.5.1.18). Catalysed by succinyl-diaminopimelate desuccinylase: A3L10_09405.
* L-Fuculose 1-phosphate <=> (S)-Lactaldehyde + Glycerone phosphate. L-Fuculose 1-phosphate <=> Glycerone phosphate + (S)-Lactaldehyde (R02262, EC 4.1.2.17). Catalysed by L-fuculose-phosphate aldolase: A3L10_07995.
* O-Phospho-L-serine <=> 3-Phosphonooxypyruvate. O-Phospho-L-serine + 2-Oxoglutarate <=> 3-Phosphonooxypyruvate + L-Glutamate (R04173, EC 2.6.1.52). Catalysed by phosphoserine transaminase: A3L10_05585.
* 2,4-Diamino-6-nitrotoluene <=> 2,4-Diamino-6-hydroxylaminotoluene (R08034, EC 1.2.7.1, 1.2.7.4). Catalysed by pyruvate ferredoxin oxidoreductase alpha subunit: porA; pyruvate ferredoxin oxidoreductase beta subunit: A3L10_07600; pyruvate ferredoxin oxidoreductase delta subunit: porD; 2-oxoisovalerate/pyruvate ferredoxin oxidoreductase gamma subunit: A3L10_07570; anaerobic carbon-monoxide dehydrogenase iron sulfur subunit: A3L10_07630; anaerobic carbon-monoxide dehydrogenase catalytic subunit: A3L10_07625.

Modules complete in this genome
* Pentose phosphate pathway, archaea, fructose-6P => ribose-5P (M00580)
* Sulfur reduction, sulfur => sulfide (M00986)

Related pathways
* Glycolysis / Gluconeogenesis; Citrate cycle (TCA cycle); Pentose phosphate pathway; Fructose and mannose metabolism; Purine metabolism; Glycine, serine and threonine metabolism; Lysine biosynthesis; Tyrosine metabolism; Phenylalanine metabolism; Benzoate degradation; Inositol phosphate metabolism; Pyruvate metabolism; Aminobenzoate degradation; Glyoxylate and dicarboxylate metabolism; Nitrotoluene degradation; Methane metabolism; Carbon fixation by Calvin cycle; Other carbon fixation pathways; Nicotinate and nicotinamide metabolism; Nitrogen metabolism; Sulfur metabolism
